2702.329 (emmamglass/Gardnerella_Pangenome): Propanoate metabolism
Organism: Gardnerella vaginalis
5 reactions and 6 genes.
The model file names no subsystems; reactions are grouped by the subsystem or pathway that their identifiers have in BiGG, VMH, KEGG or MetaCyc, so a group may be only a fragment of its pathway.
Identifiers like gvg:HMPREF0421_20574 are KEGG genes, often of other species, which seem to stand in for this genome's matching genes.

1. ATP:propanoate phosphotransferase (rxn28091_c), EC 2.7.2.1, 2.7.2.15
   Propionate + ATP ⇌ Propionyl phosphate + ADP  (cytosol)
   Genes: gvg:HMPREF0421_20574

2. PTAALT-RXN (rxn28107_c), EC 2.3.1.-, 2.3.1.222, 2.3.1.8
   Phosphate + Propionyl-CoA ⇌ CoA + Propionyl phosphate  (cytosol)
   Genes: gvh:HMPREF9231_0975

3. 2-Hydroxybutyrate:NAD+ oxidoreductase (rxn00741_c), EC 1.1.1.27
   2-Hydroxybutyrate + NAD ⇌ NADH + H+ + 2-Oxobutyrate  (cytosol)
   Genes: gvg:HMPREF0421_20527 or gvh:HMPREF9231_0845

4. 2-Oxobutanoate formate lyase (rxn35425_c), EC 2.3.1.-, 2.3.1.54
   CoA + 2-Oxobutyrate ⇌ Propionyl-CoA + Formate  (cytosol)
   Genes: gvg:HMPREF0421_20633

5. Propane-1,2-diol:NAD+ oxidoreductase (rxn01615_c), EC 1.1.1.77
   1,2-Propanediol + NAD ⇌ NADH + H+ + L-Lactaldehyde  (cytosol)
   Genes: gvh:HMPREF9231_0868